One subsystem of P3_G12 (Mvgnu/glyclact), a genome-scale metabolic model of an organism or community that the file does not name: 3 reactions and 2 genes.
The model file names no subsystems; reactions are grouped by the subsystem or pathway that their identifiers have in BiGG, VMH, KEGG or MetaCyc, so a group may be only a fragment of its pathway.

1. Dehydrogluconokinase, EC 2.7.1.13
   2-Dehydro-D-gluconate + ATP + 2 H+ → 6-Phospho-2-dehydro-D-gluconate + ADP  (cytosol)

2. Phosphogluconate 2 dehydrogenase, EC 1.1.1.43
   6-Phospho-2-dehydro-D-gluconate + Nicotinamide adenine dinucleotide phosphate - reduced ⇌ 6-Phospho-D-gluconate + 2 H+ + Nicotinamide adenine dinucleotide phosphate  (cytosol)
   Genes: LHLLFIHP_02494

3. Gluconate 2 dehydrogenase  periplasm
   D-Gluconate [periplasm] + Ubiquinone-8 [cytosol] ⇌ 2-Dehydro-D-gluconate [periplasm] + Ubiquinol-8 [cytosol]
   Genes: LHLLFIHP_03624

Subsystem: Glycolysis